Transport, extracellular in an organism or community that the file does not name
Subsystem of GintestinalisAssemblageEP15 (maureencarey/paradigm), a genome-scale metabolic model of an organism or community that the file does not name. It holds 43 reactions and 6 genes.
The model file names no subsystems; reactions are grouped by the subsystem or pathway that their identifiers have in BiGG, VMH, KEGG or MetaCyc, so a group may be only a fragment of its pathway.

- Ergosterol [extracellular space] → Ergosterol [cytosol]. Ergosterol reversible transport, encoded by GLP15_2601-t26_1-p1. MetaNetX MNXR97950.
- Zymosterol [extracellular space] → Zymosterol [cytosol]. Zymosterol reversible transport, encoded by GLP15_2601-t26_1-p1. MetaNetX MNXR105285.
- ATP [cytosol] + 2 Calcium [cytosol] + H2O [cytosol] → ADP [cytosol] + 2 Calcium [extracellular space] + H+ [extracellular space] + Phosphate [cytosol]. CAATPS, encoded by GLP15_387-t26_1-p1. MetaNetX MNXR96438.
- ATP [cytosol] + H2O [cytosol] + Phosphatidylethanolamine (18:0/18:2(9Z,12Z)) [cytosol] → ADP [cytosol] + H+ [cytosol] + Phosphatidylethanolamine (18:0/18:2(9Z,12Z)) [extracellular space] + Phosphate [cytosol]. Aminophospholipid translocase (pe1801829Z12Z), extracellular, encoded by GLP15_2493-t26_1-p1 or GLP15_2846-t26_1-p1. MetaNetX MNXR102447.
- ATP [cytosol] + H2O [cytosol] + Phosphatidylethanolamine (18:1(11Z)/18:2(9Z,12Z)) [cytosol] → ADP [cytosol] + H+ [cytosol] + Phosphatidylethanolamine (18:1(11Z)/18:2(9Z,12Z)) [extracellular space] + Phosphate [cytosol]. Aminophospholipid translocase (pe18111Z1829Z12Z), extracellular, encoded by GLP15_2493-t26_1-p1 or GLP15_2846-t26_1-p1. MetaNetX MNXR102452.
- ATP [cytosol] + H2O [cytosol] + Phosphatidylethanolamine (18:1(11Z)/18:3(5Z,9Z,12Z)) [cytosol] → ADP [cytosol] + H+ [cytosol] + Phosphatidylethanolamine (18:1(11Z)/18:3(5Z,9Z,12Z)) [extracellular space] + Phosphate [cytosol]. Aminophospholipid translocase (pe18111Z1835Z9Z12Z), extracellular, encoded by GLP15_2493-t26_1-p1 or GLP15_2846-t26_1-p1. MetaNetX MNXR102453.
- ATP [cytosol] + H2O [cytosol] + Phosphatidylethanolamine (18:1(9Z)/18:1(9Z)) [cytosol] → ADP [cytosol] + H+ [cytosol] + Phosphatidylethanolamine (18:1(9Z)/18:1(9Z)) [extracellular space] + Phosphate [cytosol]. Aminophospholipid translocase (pe1819Z1819Z), extracellular, encoded by GLP15_2493-t26_1-p1 or GLP15_2846-t26_1-p1. MetaNetX MNXR102455.
- ATP [cytosol] + H2O [cytosol] + Phosphatidylethanolamine (18:1(9Z)/18:4(5Z,9Z,12Z,15Z)) [cytosol] → ADP [cytosol] + H+ [cytosol] + Phosphatidylethanolamine (18:1(9Z)/18:4(5Z,9Z,12Z,15Z)) [extracellular space] + Phosphate [cytosol]. Aminophospholipid translocase (pe1819Z1845Z9Z12Z15Z), extracellular, encoded by GLP15_2493-t26_1-p1 or GLP15_2846-t26_1-p1. MetaNetX MNXR102458.
- ATP [cytosol] + H2O [cytosol] + Phosphatidylglycerophosphate (1-(11Z)-octadecenoyl,2-hexadecanoyl, 18:1(11Z)/16:0) [cytosol] → ADP [cytosol] + H+ [cytosol] + Phosphatidylglycerophosphate (1-(11Z)-octadecenoyl,2-hexadecanoyl, 18:1(11Z)/16:0) [extracellular space] + Phosphate [cytosol]. Aminophospholipid translocase (pgp18111Z160), extracellular, encoded by GLP15_2493-t26_1-p1 or GLP15_2846-t26_1-p1. MetaNetX MNXR102556.
- Fecosterol [extracellular space] → Fecosterol [cytosol]. Fecosterol reversible transport, encoded by GLP15_2601-t26_1-p1. MetaNetX MNXR99529.
- ATP [cytosol] + H2O [cytosol] + 1-Phosphatidyl-D-myo-inositol (1-(9Z)-octadecenoyl,2-hexadecanoyl, 18:1(9Z)/16:0) [cytosol] → ADP [cytosol] + H+ [cytosol] + 1-Phosphatidyl-D-myo-inositol (1-(9Z)-octadecenoyl,2-hexadecanoyl, 18:1(9Z)/16:0) [extracellular space] + Phosphate [cytosol]. Aminophospholipid translocase (pail1819Z160), extracellular, encoded by GLP15_2493-t26_1-p1 or GLP15_2846-t26_1-p1. MetaNetX MNXR102330.
- ATP [cytosol] + H2O [cytosol] + Phosphatidylethanolamine (18:0/18:1(9Z)) [cytosol] → ADP [cytosol] + H+ [cytosol] + Phosphatidylethanolamine (18:0/18:1(9Z)) [extracellular space] + Phosphate [cytosol]. Aminophospholipid translocase (pe1801819Z), extracellular, encoded by GLP15_2493-t26_1-p1 or GLP15_2846-t26_1-p1. MetaNetX MNXR102446.
- ATP [cytosol] + H2O [cytosol] + Phosphatidylethanolamine (18:1(9Z)/18:2(9Z,12Z)) [cytosol] → ADP [cytosol] + H+ [cytosol] + Phosphatidylethanolamine (18:1(9Z)/18:2(9Z,12Z)) [extracellular space] + Phosphate [cytosol]. Aminophospholipid translocase (pe1819Z1829Z12Z), extracellular, encoded by GLP15_2493-t26_1-p1 or GLP15_2846-t26_1-p1. MetaNetX MNXR102456.
- ATP [cytosol] + H2O [cytosol] + Phosphatidylglycerol (1-(11Z)-octadecenoyl,2-hexadecanoyl, 18:1(11Z)/16:0) [cytosol] → ADP [cytosol] + H+ [cytosol] + Phosphatidylglycerol (1-(11Z)-octadecenoyl,2-hexadecanoyl, 18:1(11Z)/16:0) [extracellular space] + Phosphate [cytosol]. Aminophospholipid translocase (pg18111Z160), extracellular, encoded by GLP15_2493-t26_1-p1 or GLP15_2846-t26_1-p1. MetaNetX MNXR102522.
- ATP [cytosol] + H2O [cytosol] + Phosphatidylglycerol (1-(9Z)-octadecenoyl,2-hexadecanoyl, 18:1(9Z)/16:0) [cytosol] → ADP [cytosol] + H+ [cytosol] + Phosphatidylglycerol (1-(9Z)-octadecenoyl,2-hexadecanoyl, 18:1(9Z)/16:0) [extracellular space] + Phosphate [cytosol]. Aminophospholipid translocase (pg1819Z160), extracellular, encoded by GLP15_2493-t26_1-p1 or GLP15_2846-t26_1-p1. MetaNetX MNXR102523.
- ATP [cytosol] + H2O [cytosol] + Phosphatidylglycerophosphate (1-(9Z)-octadecenoyl,2-hexadecanoyl, 18:1(9Z)/16:0) [cytosol] → ADP [cytosol] + H+ [cytosol] + Phosphatidylglycerophosphate (1-(9Z)-octadecenoyl,2-hexadecanoyl, 18:1(9Z)/16:0) [extracellular space] + Phosphate [cytosol]. Aminophospholipid translocase (pgp1819Z160), extracellular, encoded by GLP15_2493-t26_1-p1 or GLP15_2846-t26_1-p1. MetaNetX MNXR102557.
- Acetate [extracellular space] + H+ [extracellular space] → Acetate [cytosol] + H+ [cytosol]. Acetate reversible transport via proton symport, encoded by GLP15_2521-t26_1-p1. MetaNetX MNXR95429.
- Episterol [extracellular space] → Episterol [cytosol]. Episterol reversible transport, encoded by GLP15_2601-t26_1-p1. MetaNetX MNXR97944.
- ATP [cytosol] + H2O [cytosol] + Phosphatidylethanolamine (18:0/18:3(5Z,9Z,12Z)) [cytosol] → ADP [cytosol] + H+ [cytosol] + Phosphatidylethanolamine (18:0/18:3(5Z,9Z,12Z)) [extracellular space] + Phosphate [cytosol]. Aminophospholipid translocase (pe1801835Z9Z12Z), extracellular, encoded by GLP15_2493-t26_1-p1 or GLP15_2846-t26_1-p1. MetaNetX MNXR102448.
- ATP [cytosol] + H2O [cytosol] + Phosphatidylethanolamine (18:0/18:4(5Z,9Z,12Z,15Z)) [cytosol] → ADP [cytosol] + H+ [cytosol] + Phosphatidylethanolamine (18:0/18:4(5Z,9Z,12Z,15Z)) [extracellular space] + Phosphate [cytosol]. Aminophospholipid translocase (pe1801845Z9Z12Z15Z), extracellular, encoded by GLP15_2493-t26_1-p1 or GLP15_2846-t26_1-p1. MetaNetX MNXR102449.
- ATP [cytosol] + H2O [cytosol] + Phosphatidylethanolamine (18:1(11Z)/18:1(9Z)) [cytosol] → ADP [cytosol] + H+ [cytosol] + Phosphatidylethanolamine (18:1(11Z)/18:1(9Z)) [extracellular space] + Phosphate [cytosol]. Aminophospholipid translocase (pe18111Z1819Z), extracellular, encoded by GLP15_2493-t26_1-p1 or GLP15_2846-t26_1-p1. MetaNetX MNXR102451.
- ATP [cytosol] + H2O [cytosol] + Phosphatidylethanolamine (18:1(11Z)/18:4(5Z,9Z,12Z,15Z)) [cytosol] → ADP [cytosol] + H+ [cytosol] + Phosphatidylethanolamine (18:1(11Z)/18:4(5Z,9Z,12Z,15Z)) [extracellular space] + Phosphate [cytosol]. Aminophospholipid translocase (pe18111Z1845Z9Z12Z15Z), extracellular, encoded by GLP15_2493-t26_1-p1 or GLP15_2846-t26_1-p1. MetaNetX MNXR102454.
- ATP [cytosol] + H2O [cytosol] + Phosphatidylethanolamine (18:2(9Z,12Z)/18:3(5Z,9Z,12Z)) [cytosol] → ADP [cytosol] + H+ [cytosol] + Phosphatidylethanolamine (18:2(9Z,12Z)/18:3(5Z,9Z,12Z)) [extracellular space] + Phosphate [cytosol]. Aminophospholipid translocase (pe1829Z12Z1835Z9Z12Z), extracellular, encoded by GLP15_2493-t26_1-p1 or GLP15_2846-t26_1-p1. MetaNetX MNXR102460.
- ATP [cytosol] + H2O [cytosol] → ADP [cytosol] + H+ [extracellular space] + Phosphate [cytosol]. ATPase  cytosolic (EC 3.6.4.11, 3.6.3.27, 3.6.4.2, 3.6.3.15, 3.6.4.4, 3.6.3.12, 3.6.3.20, 3.6.4.9, 3.6.3.25, 3.6.3.28, 3.6.3.22, 3.6.3.5, 3.6.3.37, 3.6.3.50, 3.6.3.51, 3.6.3.6, 3.6.3.7, 3.6.4.12, 3.6.3.46, 3.6.4.3, 3.6.4.6, 3.6.3.1, 3.6.3.9, 3.6.3.19, 3.6.3.39, 3.6.3.54, 3.6.4.10, 3.6.1.3, 3.6.4.8, 3.6.3.38, 3.6.3.26, 3.6.3.3, 3.6.3.2, 3.6.3.23, 3.6.3.21, 3.6.3.29, 3.6.3.42, 3.6.3.17, 3.6.3.40, 3.6.3.32, 3.6.3.43, 3.6.3.47, 3.6.3.30, 3.6.3.31, 3.6.3.44, 3.6.3.4, 3.6.1.8, 3.6.3.48, 3.6.3.53, 3.6.4.1, 3.6.3.8, 3.6.4.5, 3.6.3.18, 3.6.3.24, 3.6.1.5, 3.6.3.36, 3.6.3.14, 3.6.3.34, 3.6.3.41, 3.6.3.35, 3.6.4.7, 3.6.3.33, 3.6.3.52, 3.6.4.13, 3.6.3.10, 3.6.3.11, 3.6.3.16, 3.6.1.15, 3.6.3.49), encoded by GLP15_2849-t26_1-p1. Rhea 13065, 13066; KEGG R00086; MetaNetX MNXR96131.
- Lanosterol [extracellular space] → Lanosterol [cytosol]. Lanosterol reversible transport, encoded by GLP15_2601-t26_1-p1. MetaNetX MNXR101014.
- ATP [cytosol] + H2O [cytosol] + 1-Phosphatidyl-D-myo-inositol (1-(11Z)-octadecenoyl,2-hexadecanoyl, 18:1(11Z)/16:0) [cytosol] → ADP [cytosol] + H+ [cytosol] + 1-Phosphatidyl-D-myo-inositol (1-(11Z)-octadecenoyl,2-hexadecanoyl, 18:1(11Z)/16:0) [extracellular space] + Phosphate [cytosol]. Aminophospholipid translocase (pail18111Z160), extracellular, encoded by GLP15_2493-t26_1-p1 or GLP15_2846-t26_1-p1. MetaNetX MNXR102329.
- ATP [cytosol] + H2O [cytosol] + Phosphatidylethanolamine (18:1(9Z)/18:3(5Z,9Z,12Z)) [cytosol] → ADP [cytosol] + H+ [cytosol] + Phosphatidylethanolamine (18:1(9Z)/18:3(5Z,9Z,12Z)) [extracellular space] + Phosphate [cytosol]. Aminophospholipid translocase (pe1819Z1835Z9Z12Z), extracellular, encoded by GLP15_2493-t26_1-p1 or GLP15_2846-t26_1-p1. MetaNetX MNXR102457.
- 3 H+ [extracellular space] + 2 Sodium [cytosol] → 3 H+ [cytosol] + 2 Sodium [extracellular space]. Sodium proton antiporter (H:NA is 1.5), no gene assigned. Rhea 29248, 29247; MetaNetX MNXR101914.
- ATP [cytosol] + Reduced glutathione [cytosol] + H2O [cytosol] → ADP [cytosol] + Reduced glutathione [extracellular space] + H+ [cytosol] + Phosphate [cytosol]. ATP-binding Cassette (ABC) TCDB:3.A.1.208.15, no gene assigned. Rhea 29793, 29787; MetaNetX MNXR100447.
- ATP [cytosol] + H2O [cytosol] + Protoheme C34H30FeN4O4 [cytosol] → ADP [cytosol] + H+ [cytosol] + Protoheme C34H30FeN4O4 [extracellular space] + Phosphate [cytosol]. Heme Transport by ABCg2, no gene assigned.
- D-Glucose [extracellular space] + H+ [extracellular space] → D-Glucose [cytosol] + H+ [cytosol]. D-glucose transport in via proton symport, no gene assigned. MetaNetX MNXR100238.
- H+ [extracellular space] + Zinc [extracellular space] → H+ [cytosol] + Zinc [cytosol]. Zinc (Zn2+)-Iron (Fe2+) Permease (Zip), Tcdb:2.A.55.2.3, no gene assigned.
- N-Acetyl-D-mannosamine [extracellular space] + Phosphoenolpyruvate [cytosol] → N-Acetyl-D-mannosamine 6-phosphate [cytosol] + Pyruvate [cytosol]. N-acetyl-D-mannosamine transport via PTS, no gene assigned. MetaNetX MNXR95275.
- D-Glucose [extracellular space] + 2 H+ [extracellular space] → D-Glucose [cytosol] + 2 H+ [cytosol]. D-glucose transport in via proton symport, no gene assigned. MetaNetX MNXR100239.
- H+ [extracellular space] + Sodium [cytosol] → H+ [cytosol] + Sodium [extracellular space]. Sodium proton antiporter  HNA is 11, no gene assigned. Rhea 29420, 29419; MetaNetX MNXR101803.
- ATP [cytosol] + CoA [cytosol] + Tetradecanoate (n-C14:0) [extracellular space] → AMP [cytosol] + Diphosphate [cytosol] + Tetradecanoyl-CoA (n-C14:0CoA) [cytosol]. Uptake of uptake of Hexadecanoate by the enterocytes by the enterocytes, no gene assigned. MetaNetX MNXR104970.
- ATP [cytosol] + CoA [cytosol] + Hexadecanoate (n-C16:0) [extracellular space] → AMP [cytosol] + Palmitoyl-CoA (n-C16:0CoA) [cytosol] + Diphosphate [cytosol]. Uptake of Hexadecanoate by the enterocytes (EC 6.2.1.3), no gene assigned. MetaNetX MNXR102341.
- D-Fructose [extracellular space] + Phosphoenolpyruvate [cytosol] → D-Fructose 6-phosphate [cytosol] + Pyruvate [cytosol]. Fructose transport via PEP:Pyr PTS (f6p generating), no gene assigned. MetaNetX MNXR99662.
- D-Galactose [extracellular space] + 2 H+ [extracellular space] → D-Galactose [cytosol] + 2 H+ [cytosol]. D-galactose transport  via proton symport, no gene assigned. MetaNetX MNXR100027.
- ATP [cytosol] + Calcium [cytosol] + H2O [cytosol] → ADP [cytosol] + Calcium [extracellular space] + H+ [extracellular space] + Phosphate [cytosol]. Ca ATPase, no gene assigned.
- ATP [cytosol] + H2O [cytosol] + Sulfate [cytosol] → ADP [cytosol] + H+ [cytosol] + Phosphate [cytosol] + Sulfate [extracellular space]. Active transport, no gene assigned. Rhea 10194, 10193; MetaNetX MNXR105437.
- ATP [cytosol] + H2O [cytosol] + Taurocholic acid [extracellular space] → ADP [cytosol] + H+ [cytosol] + Phosphate [cytosol] + Taurocholic acid [cytosol]. Bile Acid Transport by ABCa8, no gene assigned.
- ATP [cytosol] + H2O [cytosol] + Taurocholic acid [cytosol] → ADP [cytosol] + H+ [cytosol] + Phosphate [cytosol] + Taurocholic acid [extracellular space]. ABC bile acid transporter, no gene assigned. Rhea 50055, 50054; MetaNetX MNXR104744.